Phenylalanine metabolism in Streptococcus pneumoniae GA17457
Subsystem of AGORA2 Streptococcus pneumoniae GA17457, a genome-scale metabolic model of Streptococcus pneumoniae GA17457, version 2.01. It holds 11 reactions and 12 genes.

1. 3-deoxy-D-arabino-heptulosonate 7-phosphate synthetase, EC 4.1.2.15
   D-Erythrose 4-phosphate + H2O + Phosphoenolpyruvate -> 2-Dehydro-3-deoxy-D-arabino-heptonate 7-phosphate + phosphate  (cytosol)
   Genes: (SPAR46_RS11465 or SPAR46_RS11460) and unknown genes

2. 3-dehydroquinate synthase, EC 4.2.3.4
   2-Dehydro-3-deoxy-D-arabino-heptonate 7-phosphate -> 3-Dehydroquinate + phosphate  (cytosol)
   Genes: SPAR46_RS09935

3. 3-dehydroquinate dehydratase, irreversible, EC 4.2.1.10
   3-Dehydroquinate -> 3-Dehydroshikimate + H2O  (cytosol)
   Genes: SPAR46_RS09945

4. shikimate dehydrogenase, EC 1.1.1.25
   3-Dehydroshikimate + H+ + NADPH <-> NADP+ + Shikimate  (cytosol)
   Genes: SPAR46_RS09940

5. shikimate kinase, EC 2.7.1.71
   ATP + Shikimate -> ADP + H+ + Shikimate 5-phosphate  (cytosol)
   Genes: 760787.3.1348_1.peg

6. 3-phosphoshikimate 1-carboxyvinyltransferase, EC 2.5.1.19
   Phosphoenolpyruvate + Shikimate 5-phosphate <-> 5-O-(1-Carboxyvinyl)-3-phosphoshikimate + phosphate  (cytosol)
   Genes: 760787.3.1349_6.peg

7. chorismate synthase, EC 4.2.3.5
   5-O-(1-Carboxyvinyl)-3-phosphoshikimate -> chorismate + phosphate  (cytosol)
   Genes: 760787.3.1352_9.peg

8. chorismate mutase, EC 5.4.99.5
   chorismate -> Prephenate  (cytosol)
   Genes: 760787.3.1295_10.peg

9. L-arogenate:2-oxoglutarate aminotransferase, EC 2.6.1.57
   L-Arogenate + Oxaloacetate <-> L-aspartate + Prephenate  (cytosol)
   Genes: 760787.3.1529_21.peg or 760787.3.46_18.peg

10. prephenate dehydratase, EC 4.2.1.51
   H+ + Prephenate -> CO2 + H2O + keto-phenylpyruvate  (cytosol)
   Genes: 760787.3.1347_13.peg

11. Phenylalanine Transaminase, EC 2.6.1.1, 2.6.1.42, 2.6.1.5, 2.6.1.57, 2.6.1.58, 2.6.1.9
   2-Oxoglutarate + L-phenylalanine <-> L-glutamate + keto-phenylpyruvate  (cytosol)
   Genes: 760787.3.1529_21.peg or 760787.3.46_18.peg

Genes: 760787.3.1295_10.peg, 760787.3.1352_9.peg, SPAR46_RS11465, SPAR46_RS11460, SPAR46_RS09935, SPAR46_RS09945, 760787.3.1529_21.peg, 760787.3.46_18.peg, 760787.3.1347_13.peg, 760787.3.1349_6.peg, SPAR46_RS09940, 760787.3.1348_1.peg